Aminobenzoate degradation - Pectobacterium parmentieri SCC3193
KEGG pathway pec00627
Organism: Pectobacterium parmentieri SCC3193 (Prokaryotes > Bacteria > Enterobacteria > Pectobacterium)
The steps and any description are KEGG's general ones. This genome's genes are matched to them by orthology.
Class: Metabolism > Xenobiotics biodegradation and metabolism

[Reactions]
* Benzoyl phosphate => Benzoate. Benzoyl phosphate + H2O <=> Benzoate + Orthophosphate (R01421, EC 3.6.1.7). Catalysed by acylphosphatase: W5S_2830.
* Phenol => 4-Hydroxybenzoate. 4-Hydroxybenzoate <=> Phenol + CO2 (R01238, EC 4.1.1.61). Catalysed by vanillate/4-hydroxybenzoate decarboxylase subunit C: W5S_3335; flavin prenyltransferase: W5S_1356; vanillate/4-hydroxybenzoate decarboxylase subunit D: W5S_3334.
* 3-Hydroxy-5-oxohexanoate => 3-Hydroxy-5-oxohexanoyl-CoA. 3-Hydroxy-5-oxohexanoate + Acetyl-CoA <=> 3-Hydroxy-5-oxohexanoyl-CoA + Acetate (R07832, EC 2.8.3.8). Catalysed by acetate CoA/acetoacetate CoA-transferase alpha subunit: W5S_3167; acetate CoA/acetoacetate CoA-transferase beta subunit: W5S_3168.
